De Novo Triacylglycerol Biosynthesis TG(18:3(9Z,12Z,15Z)/22:6(4Z,7Z,10Z,13Z,16Z,19Z)/18:3(9Z,12Z,15Z)) (SMP0157942, PW159611)

Organism: Bos taurus
Category: Metabolite Pathway / Metabolic
Propagated by homology from SMP0025762

Description:
A triglyceride (TG, triacylglycerol, TAG, or triacylglyceride) is an ester derived from glycerol and three fatty acids. Triglycerides are the main constituents of body fat in humans and other animals, as well as vegetable fat. They are also present in the blood to enable the bidirectional transference of adipose fat and blood glucose from the liver, and are a major component of human skin oils. (Wikipedia) De novo biosynthesis of triglycerides is also known as the phosphatidic acid pathway, and it is mainly associated with the liver and adipose tissue. All membrane-localized enzymes are coloured dark green in the image. First, dihydroxyacetone phosphate (or glycerone phosphate) from glycolysis is used by the cytosolic enzyme glycerol-3-phosphate dehydrogenase [NAD(+)] to synthesize sn-glycerol 3-phosphate. Second, the mitochondrial outer membrane enzyme glycerol-3-phosphate acyltransferase esterifies an acyl-group to the sn-1 position of sn-glycerol 3-phosphate to form 1-acyl-sn-glycerol 3-phosphate (lysophosphatidic acid or LPA). The next three steps are localized to the endoplasmic reticulum membrane. The enzyme 1-acyl-sn-glycerol-3-phosphate acyltransferase converts LPA into phosphatidic acid (1,2-diacyl-sn-glycerol 3-phosphate) by esterifying an acyl-group to the sn-2 position of the glycerol backbone. Next, magnesium-dependent phosphatidate phosphatase catalyzes the conversion of phosphatidic acid into diacylglycerol. Last, the enzyme diacylglycerol O-acyltransferase synthesizes triacylglycerol from diacylglycerol and a fatty acyl-CoA.

Reactions among these elements:
1. Dihydroxyacetone phosphate + NADH => Glycerol 3-phosphate + NAD; catalysed by Glycerol-3-phosphate dehydrogenase [NAD(+)], cytoplasmic (GPD1)
2. α-Linolenoyl-CoA + Glycerol 3-phosphate => Coenzyme A + LysoPA(18:3(9Z,12Z,15Z)/0:0); catalysed by Glycerol-3-phosphate acyltransferase (GNPAT)
3. LysoPA(18:3(9Z,12Z,15Z)/0:0) + Docosahexaenoyl-CoA => Coenzyme A + PA(18:3(9Z,12Z,15Z)/22:6(4Z,7Z,10Z,13Z,16Z,19Z)); catalysed by 1-Acyl-sn-glycerol-3-phosphate acyltransferase (AGPAT1)
4. PA(18:3(9Z,12Z,15Z)/22:6(4Z,7Z,10Z,13Z,16Z,19Z)) + Water => DG(18:3(9Z,12Z,15Z)/22:6(4Z,7Z,10Z,13Z,16Z,19Z)/0:0) + Phosphate; catalysed by Phosphatidate phosphatase
5. DG(18:3(9Z,12Z,15Z)/22:6(4Z,7Z,10Z,13Z,16Z,19Z)/0:0) + α-Linolenoyl-CoA => TG(18:3(9Z,12Z,15Z)/22:6(4Z,7Z,10Z,13Z,16Z,19Z)/18:3(9Z,12Z,15Z)) + Coenzyme A; catalysed by Diacylglycerol O-acyltransferase

Proteins:
Glycerol-3-phosphate dehydrogenase [NAD(+)], cytoplasmic (GPD1, Q5EA88)

Metabolites:
Coenzyme A; DG(18:3(9Z,12Z,15Z)/22:6(4Z,7Z,10Z,13Z,16Z,19Z)/0:0); Dihydroxyacetone phosphate; Docosahexaenoyl-CoA; Glycerol 3-phosphate; Hydrogen Ion; LysoPA(18:3(9Z,12Z,15Z)/0:0); NAD; NADH; PA(18:3(9Z,12Z,15Z)/22:6(4Z,7Z,10Z,13Z,16Z,19Z)); Phosphate; TG(18:3(9Z,12Z,15Z)/22:6(4Z,7Z,10Z,13Z,16Z,19Z)/18:3(9Z,12Z,15Z)); Water; α-Linolenoyl-CoA

References:
PMID 16305752, PMID 16276094, PMID 11860120, PMID 19393038, PMID 11827942, PMID 12077321